Glycosaminoglycan degradation in an organism or community that the file does not name
Subsystem of target_model_Cluster36_t1pks_otherks (kaist-sbml/gem), a genome-scale metabolic model of an organism or community that the file does not name. It holds 3 reactions and 4 genes.

reaction | equation | compartment | EC | gene rule | PMID
R07807: R07807_c | (Gal)3(GlcNAc)2(S)2 + H2O <-> (Gal)2(GlcNAc)2(S)2 + D-Galactose | cytoplasm | - | SAP1_RS05390 | -
R07816: R07816_c | (GlcA)2(GlcNAc)2(S)2 + H2O <-> (GlcA)2(GlcNAc)1(S)2 + N-Acetyl-D-glucosamine | cytoplasm | - | SAP1_RS30930 or SAP1_RS10635 | -
R07815: acetyl-CoA:heparan-alpha-D-glucosaminide N-acetyltransferase | (GlcA)2(GlcNAc)2(S)2 + CoA <-> (GlcA)2(GlcN)1(GlcNAc)1(S)2 + Acetyl-CoA | cytoplasm | - | SAP1_RS06915 | -